# Cardiolipin Biosynthesis CL(a-13:0/i-14:0/17:0/18:2(9Z,11Z)) (SMP0497752)

Organism: Mus musculus
Category: Metabolite Pathway / Metabolic

## Summary
Cardiolipin (CL) is an important component of the inner mitochondrial membrane where it constitutes about 20% of the total lipid composition. It is essential for the optimal function of numerous enzymes that are involved in mitochondrial energy metabolism (Wikipedia). Cardiolipin biosynthesis occurs mainly in the mitochondria, but there also exists an alternative synthesis route for CDP-diacylglycerol that takes place in the endoplasmic reticulum. This second route may supplement this pathway. All membrane-localized enzymes are coloured dark green in the image. First, dihydroxyacetone phosphate (or glycerone phosphate) from glycolysis is used by the cytosolic enzyme glycerol-3-phosphate dehydrogenase [NAD(+)] to synthesize sn-glycerol 3-phosphate. Second, the mitochondrial outer membrane enzyme glycerol-3-phosphate acyltransferase esterifies an acyl-group to the sn-1 position of sn-glycerol 3-phosphate to form 1-acyl-sn-glycerol 3-phosphate (lysophosphatidic acid or LPA). Third, the enzyme 1-acyl-sn-glycerol-3-phosphate acyltransferase converts LPA into phosphatidic acid (PA or 1,2-diacyl-sn-glycerol 3-phosphate) by esterifying an acyl-group to the sn-2 position of the glycerol backbone. PA is then transferred to the inner mitochondrial membrane to continue cardiolipin synthesis. Fourth, magnesium-dependent phosphatidate cytidylyltransferase catalyzes the conversion of PA into CDP-diacylglycerol. Fifth, CDP-diacylglycerol--glycerol-3-phosphate 3-phosphatidyltransferase synthesizes phosphatidylglycerophosphate (PGP). Sixth, phosphatidylglycerophosphatase and protein-tyrosine phosphatase dephosphorylates PGP to form phosphatidylglycerol (PG). Last, cardiolipin synthase catalyzes the synthesis of cardiolipin by transferring a phosphatidyl group from a second CDP-diacylglycerol to PG. It requires a divalent metal cation cofactor.

## Reactions among these elements
1. Dihydroxyacetone phosphate + NADH => Glycerol 3-phosphate + NAD; catalysed by Glycerol-3-phosphate dehydrogenase [NAD(+)], cytoplasmic (Gpd1)
2. Anteisotridecanoyl-CoA + Glycerol 3-phosphate => Coenzyme A + LysoPA(a-13:0/0:0); catalysed by Glycerol-3-phosphate acyltransferase
3. LysoPA(a-13:0/0:0) + Isotetradecanoyl-CoA => PA(a-13:0/i-14:0) + Coenzyme A; catalysed by 1-Acyl-sn-glycerol-3-phosphate acyltransferase epsilon
4. Cytidine triphosphate + PA(a-13:0/i-14:0) => Pyrophosphate + CDP-DG(a-13:0/i-14:0); catalysed by Phosphatidate cytidylyltransferase 2
5. CDP-DG(a-13:0/i-14:0) + Glycerol 3-phosphate => PGP(a-13:0/i-14:0) + Cytidine monophosphate; catalysed by CDP-diacylglycerol--glycerol-3-phosphate 3-phosphatidyltransferase, mitochondrial

## Proteins
Glycerol-3-phosphate dehydrogenase [NAD(+)], cytoplasmic (Gpd1, P13707); Glycerol-3-phosphate dehydrogenase [NAD(+)], cytoplasmic (Gpd1, Q5DTS5); 1-Acyl-sn-glycerol-3-phosphate acyltransferase epsilon (Agpat5, Q9D1E8); 1-acyl-sn-glycerol-3-phosphate acyltransferase epsilon (Agpat5, Q8CGN6); Phosphatidate cytidylyltransferase 2 (Cds2, Q99L43); Phosphatidate cytidylyltransferase 2 (Cds2, Q6NSU1); CDP-diacylglycerol--glycerol-3-phosphate 3-phosphatidyltransferase, mitochondrial (Pgs1, Q8BHF7); CDP-diacylglycerol--glycerol-3-phosphate 3-phosphatidyltransferase, mitochondrial (Pgs1, Q8R4R7); Phosphatidylglycerophosphatase and protein-tyrosine phosphatase 1 (Ptpmt1, Q66GT5); Phosphatidylglycerophosphatase and protein-tyrosine phosphatase 1 (Ptpmt1, Q9D622); Glycerol-3-phosphate acyltransferase; Cardiolipin synthase

## Genes in the diagram
Gpam, Crls1

## Metabolites
Anteisotridecanoyl-CoA; CDP-DG(a-13:0/i-14:0); Coenzyme A; Cytidine monophosphate; Cytidine triphosphate; Dihydroxyacetone phosphate; Glycerol 3-phosphate; Hydrogen Ion; Isotetradecanoyl-CoA; LysoPA(a-13:0/0:0); NAD; NADH; PA(a-13:0/i-14:0); PG(16:0/16:0); PGP(a-13:0/i-14:0); Phosphate; Pyrophosphate; Water

## References
PMID 3027100, PMID 3755721, PMID 3015943, PMID 1721057, PMID 16682971, PMID 16141072